Vitamin B12 metabolism in Bifidobacterium animalis lactis V9
Subsystem of AGORA 1.03 Bifidobacterium animalis lactis V9, a genome-scale metabolic model of Bifidobacterium animalis lactis V9. It holds 5 reactions.

- ATP + Cobinamide + H+ ⇌ Adenosyl cobinamide + triphosphate(5-) in the cytosol. Cobinamide adenyltransferase (EC 2.5.1.17), no gene assigned.
- Adenosyl cobinamide + ATP → Adenosyl cobinamide phosphate + ADP + H+ in the cytosol. Adenosyl cobinamide kinase (EC 2.7.1.156), no gene assigned.
- Adenosyl cobinamide phosphate + GTP + H+ → Adenosine-GDP-cobinamide + Diphosphate in the cytosol. Adenosyl cobinamide phosphate guanyltransferase (EC 2.7.7.62), no gene assigned.
- Adenosine-GDP-cobinamide + N1-(alpha-D-ribosyl)-5,6-dimethylbenzimidazole → Adenosylcobalamin + GMP + H+ in the cytosol. Adenosylcobalamin 5-phosphate synthase (EC 2.7.8.26), no gene assigned.
- N1-(5-Phospho-alpha-D-ribosyl)-5,6-dimethylbenzimidazole + H2O → phosphate + N1-(alpha-D-ribosyl)-5,6-dimethylbenzimidazole in the cytosol. alpha-ribazole 5-phosphate phosphatase (EC 3.1.3.73), no gene assigned.